One subsystem of iCN718 strain model 470.3355, a genome-scale metabolic model of Acinetobacter baumannii strain 470.3355: 24 reactions and 30 genes.

- Sn-Glycero-3-phosphocholine + H2O => Choline C5H14NO + Glycerol 3-phosphate + H+ in the cytosol. Glycerophosphodiester phosphodiesterase (Glycerophosphocholine) (EC 3.1.4.2, 3.1.4.46), encoded by ABAYE0604 or ABAYE0826.
- Glycerol 3-phosphate + Nicotinamide adenine dinucleotide phosphate => Dihydroxyacetone phosphate + H+ + Nicotinamide adenine dinucleotide phosphate - reduced in the cytosol. Glycerol-3-phosphate dehydrogenase (NADP) (EC 1.1.1.94), encoded by ABAYE1223.
- Glycerol 3-phosphate + Menaquinone 8 <=> Dihydroxyacetone phosphate + Menaquinol 8 in the cytosol. Glycerol-3-phosphate dehydrogenase (menaquinone-8), encoded by ABAYE0817.
- Glycerol 3-phosphate + Menaquinone 7 C46H64O2 <=> Dihydroxyacetone phosphate + Menaquinol 7 C46H66O2 in the cytosol. Glycerol 3 phosphate dehydrogenase  menaquinone 7, encoded by ABAYE0817.
- Dihydroxyacetone phosphate + H+ + Nicotinamide adenine dinucleotide - reduced => Glycerol 3-phosphate + Nicotinamide adenine dinucleotide in the cytosol. Glycerol 3 phosphate dehydrogenase  NAD (EC 1.1.1.8, 1.1.1.94), encoded by ABAYE1223.
- Glycerol 3-phosphate + Ubiquinone-8 => Dihydroxyacetone phosphate + Ubiquinol-8 in the cytosol. Glycerol-3-phosphate dehydrogenase (ubiquinone-8), encoded by ABAYE0817.
- CDP-1,2-dihexadecanoylglycerol + Glycerol 3-phosphate <=> CMP C9H12N3O8P + H+ + Phosphatidylglycerophosphate (dihexadecanoyl, n-C16:0) in the cytosol. Phosphatidylglycerol synthase (n-C16:0) (EC 2.7.8.5), encoded by ABAYE3463.
- CDP-1,2-dihexadecanoylglycerol + L-Serine <=> CMP C9H12N3O8P + H+ + Phosphatidylserine (dihexadecanoyl, n-C16:0) in the cytosol. Phosphatidylserine syntase (n-C16:0) (EC 2.7.8.8), encoded by ABAYE0470.
- CDP-1,2-dihexadecanoylglycerol + Phosphatidylglycerol (dihexadecanoyl, n-C16:0) <=> Cardiolipin (tetrahexadecanoyl, n-C16:0) + CMP C9H12N3O8P in the cytosol. CLS, no gene assigned.
- H+ + Phosphatidylserine (dihexadecanoyl, n-C16:0) => CO2 + Phosphatidylethanolamine (dihexadecanoyl, n-C16:0) in the cytosol. Phosphatidylserine decarboxylase (n-C16:0) (EC 4.1.1.65), encoded by ABAYE0104.
- Phosphatidylethanolamine (dihexadecanoyl, n-C16:0) <=> 2-Acyl-sn-glycero-3-phosphoethanolamine (n-C16:0) + 0.041 Beta hydroxy dodecanoic acid + 0.015 Decanoic acid + 0.048 Dodecanoic acid + 0.017 Heptadecanoic acid + 0.016 Heptadecenoic acid + 0.281 Hexadecanoic acid + 0.192 Hexadecenoic acid + 0.008 Octadecanoic acid + 0.375 Octadecenoic acid + 0.003 Pentadecanoic acid + 0.003 Tetradecanoic acid in the cytosol. PEPHL, encoded by ABAYE1646.
- 0.041 Beta hydroxy dodecanoic acid + 0.015 Decanoyl acyl carrier protein + 0.048 Dodecanoyl-ACP + Glycerol 3-phosphate + 0.017 Heptadecanoyl-ACP + 0.016 Heptadecenoyl-ACP + 0.281 Hexanoyl acyl carrier protein + 0.192 Hexadecenoyl-ACP + 0.008 Octanoyl acyl carrier protein + 0.375 Octadecenoyl-ACP + 0.003 Pentadecanoyl-ACP + 0.003 Tetradecanoyl-ACP <=> 0.958 Acyl carrier protein + 1-acyl-sn-glycerol 3-phosphate in the cytosol. G3POACTF, encoded by ABAYE0397.
- 1-acyl-sn-glycerol 3-phosphate + 0.041 Beta hydroxy dodecanoic acid + 0.015 Decanoyl acyl carrier protein + 0.048 Dodecanoyl-ACP + 0.017 Heptadecanoyl-ACP + 0.016 Heptadecenoyl-ACP + 0.281 Hexanoyl acyl carrier protein + 0.192 Hexadecenoyl-ACP + 0.008 Octanoyl acyl carrier protein + 0.375 Octadecenoyl-ACP + 0.003 Pentadecanoyl-ACP + 0.003 Tetradecanoyl-ACP <=> 0.958 Acyl carrier protein + 0.958 1,2-dihexadecanoyl-sn-glycerol 3-phosphate in the cytosol. AGLPACTF, encoded by ABAYE0497.
- CTP C9H12N3O14P3 + H+ + 1,2-dihexadecanoyl-sn-glycerol 3-phosphate <=> CDP-1,2-dihexadecanoylglycerol + Diphosphate in the cytosol. CDP-diacylglycerol synthetase (n-C16:0) (EC 2.7.7.41), encoded by ABAYE1580.
- Phosphatidylethanolamine (dihexadecanoyl, n-C16:0) <=> 1,2-Diacyl-sn-glycerol (dihexadecanoyl, n-C16:0) + Ethanolamine phosphate in the cytosol. PLCE, encoded by ABAYE1520 or ABAYE3825.
- 1,2-Diacyl-sn-glycerol (dihexadecanoyl, n-C16:0) + ATP C10H12N5O13P3 => ADP C10H12N5O10P2 + H+ + 1,2-dihexadecanoyl-sn-glycerol 3-phosphate in the cytosol. Diacylglycerol kinase (n-C16:0) (EC 2.7.1.107), encoded by ABAYE0824.
- Phosphatidylcholine(16:0/16:0) <=> 1,2-Diacyl-sn-glycerol (dihexadecanoyl, n-C16:0) + Choline phosphate in the cytosol. PLCC, encoded by ABAYE1520 or ABAYE3825.
- Phosphatidylglycerol (dihexadecanoyl, n-C16:0) <=> 1,2-Diacyl-sn-glycerol (dihexadecanoyl, n-C16:0) + Glycerol 3-phosphate in the cytosol. PLCG, encoded by ABAYE1520 or ABAYE3825.
- Acetyl-CoA + Glycerol 3-phosphate => 2-acyl-sn-glycerol 3-phosphate + Coenzyme A in the cytosol. ACTF, encoded by ABAYE0497 or ABAYE0625 or ABAYE1513 or ABAYE1675 or ABAYE1715 or ABAYE1811 or ABAYE2153 or ABAYE2367 or ABAYE2457 or ABAYE2483 or ABAYE3572 or ABAYE3588 or ABAYE3697.
- Phosphatidylserine (dihexadecanoyl, n-C16:0) => 2-acyl-sn-glycero-3-phosphoserine + 0.041 Beta hydroxy dodecanoic acid + 0.015 Decanoic acid + 0.048 Dodecanoic acid + 0.017 Heptadecanoic acid + 0.016 Heptadecenoic acid + 0.281 Hexadecanoic acid + 0.192 Hexadecenoic acid + 0.008 Octadecanoic acid + 0.375 Octadecenoic acid + 0.003 Pentadecanoic acid + 0.003 Tetradecanoic acid in the cytosol. PSPHL, encoded by ABAYE1646.
- H2O + Phosphatidylglycerophosphate (dihexadecanoyl, n-C16:0) => Phosphatidylglycerol (dihexadecanoyl, n-C16:0) + Phosphate in the cytosol. Phosphatidylglycerol phosphate phosphatase (n-C16:0) (EC 3.1.3.27), encoded by ABAYE0749 or ABAYE3269.
- Sn-Glycero-3-phosphoethanolamine + H2O => Ethanolamine + Glycerol 3-phosphate + H+ in the cytosol. Glycerophosphodiester phosphodiesterase (Glycerophosphoethanolamine) (EC 3.1.4.2, 3.1.4.46), encoded by ABAYE0604 or ABAYE0826.
- Ethanolamine => Acetaldehyde + Ammonium in the cytosol. Ethanolamine ammonia-lyase (EC 4.3.1.7), encoded by ABAYE1457 and ABAYE1458.
- Phosphatidylcholine(16:0/16:0) => 2-acyl-sn-glycero-3-phosphatidylcholine + 0.041 Beta hydroxy dodecanoic acid + 0.015 Decanoic acid + 0.048 Dodecanoic acid + 0.017 Heptadecanoic acid + 0.016 Heptadecenoic acid + 0.281 Hexadecanoic acid + 0.192 Hexadecenoic acid + 0.008 Octadecanoic acid + 0.375 Octadecenoic acid + 0.003 Pentadecanoic acid + 0.003 Tetradecanoic acid in the cytosol. PCPHL, encoded by ABAYE1646.

Genes: ABAYE1223, ABAYE0817, ABAYE0824, ABAYE0604, ABAYE0826, ABAYE1580, ABAYE0470, ABAYE0104, ABAYE3463, ABAYE0749, ABAYE3269, ABAYE1457, ABAYE1458, ABAYE0497, ABAYE0625, ABAYE1513, ABAYE1675, ABAYE1715, ABAYE1811, ABAYE2153, ABAYE2367, ABAYE2457, ABAYE2483, ABAYE3572, ABAYE3588, ABAYE3697, ABAYE0397, ABAYE1646, ABAYE1520, ABAYE3825

Subsystem: Glycerophospholipid metabolism